Sulfur relay system - Saccharolobus solfataricus SULA
KEGG pathway ssoa04122
Organism: Saccharolobus solfataricus SULA (Prokaryotes > Archaea > Thermoproteota > Saccharolobus)
Projected from a reference pathway through KEGG orthologs, so not all of it need apply to this organism.
Class: Genetic Information Processing > Folding, sorting and degradation

Interactions and regulation (reference wiring, genes placed by orthology)
  SULA_0193 [moaX] binds SULA_1318 [moeB].
  SULA_0193 [moaX] activates SULA_0193 [moaX].

Genes
  SULA_2680: sulfurtransferase [K01011; EC 2.8.1.1, 2.8.1.2]
  SULA_2022: sulfurtransferase [K01011; EC 2.8.1.1, 2.8.1.2]
  SULA_0866: response regulator SirA [K04085; EC 2.8.1.-]
  moaA (SULA_1380): GTP 3',8-cyclase MoaA [K03639; EC 4.1.99.22]
  SULA_0193: MoaD family protein [K21142; EC 2.8.1.12]
  SULA_1318: HesA/MoeB/ThiF family protein [K21029; EC 2.7.7.80]
  moaC (SULA_1859): cyclic pyranopterin monophosphate synthase MoaC [K03637; EC 4.6.1.17]
  SULA_1036: molybdenum cofactor biosynthesis protein MoaB [K03638; EC 2.7.7.75]
  thiI (SULA_1351): tRNA 4-thiouridine(8) synthase ThiI [K03151; EC 2.8.1.4]
